One subsystem of 1031746.3 (emmamglass/PATHGENN), a genome-scale metabolic model of Campylobacter hyointestinalis subsp. hyointestinalis LMG 9260: 43 reactions and 15 genes.
The model file names no subsystems; reactions are grouped by the subsystem or pathway that their identifiers have in BiGG, VMH, KEGG or MetaCyc, so a group may be only a fragment of its pathway.
Identifiers like chyo:CHH_1609 are KEGG genes, often of other species, which seem to stand in for this genome's matching genes.

- Acetyl-CoA + H2CO3 + ATP => ADP + Malonyl-CoA + Phosphate + H+ in the cytosol. ACCOACr (EC 6.4.1.2), encoded by chyo:CHH_1609 or chyo:CHH_1608 or chyo:CHH_0221 or chyo:CHH_1375.
- H+ + Malonyl-CoA + ACP <=> CoA + Malonyl-acyl-carrierprotein- in the cytosol. FabD (EC 2.3.1.39, 2.3.1.85, 2.3.1.86), encoded by chyo:CHH_1554.
- Malonyl-acyl-carrierprotein- + Butyryl-ACP <=> CO2 + 3-Oxohexanoyl-[acp] + ACP in the cytosol. 3-oxo-hexanoyl-[acyl-carrier protein] synthase (EC 2.3.1.179, 2.3.1.180, 2.3.1.41), encoded by chyo:CHH_1374 or aok:A3BBH6_12050.
- D-3-Hydroxyhexanoyl-[acp] + NADP <=> 3-Oxohexanoyl-[acp] + NADPH in the cytosol. 3-Hydroxyhexanoyl-[Acyl-Carrier Protein] Reductase (EC 1.1.1.100, 2.3.1.85, 2.3.1.86), encoded by pmx:PERMA_1399 or nmk:CHR53_22240 or chyo:CHH_1372.
- Myristoyl-ACP + Malonyl-acyl-carrierprotein- <=> CO2 + 3-oxohexadecanoyl-acp + ACP in the cytosol. 3-oxoacyl-[acyl-carrier-protein] synthase (EC 2.3.1.179, 2.3.1.180, 2.3.1.41), encoded by chyo:CHH_1374 or aok:A3BBH6_12050.
- R-3-hydroxypalmitoyl-acyl-carrierprotein- + NADP + 2 H+ <=> 3-oxohexadecanoyl-acp + NADPH in the cytosol. (3R)-3-Hydroxypalmitoyl-[acyl-carrier-protein]:NADP+ oxidoreductase (EC 1.1.1.100, 2.3.1.85, 2.3.1.86), encoded by pmx:PERMA_1399 or nmk:CHR53_22240 or chyo:CHH_1372.
- Octanoyl-ACP + Malonyl-acyl-carrierprotein- <=> CO2 + 3-oxodecanoyl-acp + ACP in the cytosol. 3-oxo-decanoyl-[acyl-carrier protein] synthase (EC 2.3.1.179, 2.3.1.180, 2.3.1.41), encoded by chyo:CHH_1374 or aok:A3BBH6_12050.
- (R)-3-Hydroxydecanoyl-[acyl-carrier protein] + NADP <=> 3-oxodecanoyl-acp + NADPH + H+ in the cytosol. (3R)-3-Hydroxydecanoyl-[acyl-carrier-protein]:NADP+ oxidoreductase (EC 1.1.1.100, 2.3.1.85, 2.3.1.86), encoded by pmx:PERMA_1399 or nmk:CHR53_22240 or chyo:CHH_1372.
- Dodecanoyl-ACP + Malonyl-acyl-carrierprotein- <=> CO2 + 3-oxotetradecanoyl-acp + ACP in the cytosol. Beta-Ketoacyl-Acp Synthetase (EC 2.3.1.179, 2.3.1.180, 2.3.1.41), encoded by chyo:CHH_1374 or aok:A3BBH6_12050.
- HMA + NADP <=> 3-oxotetradecanoyl-acp + NADPH in the cytosol. 3-Oxo-Meristoyl-[Acyl-Carrier Protein] Reductase (EC 1.1.1.100, 2.3.1.85, 2.3.1.86), encoded by pmx:PERMA_1399 or nmk:CHR53_22240 or chyo:CHH_1372.
- H+ + Hexanoyl-ACP + Malonyl-acyl-carrierprotein- <=> CO2 + 3-oxooctanoyl-acp + ACP in the cytosol. 3-oxo-octanoyl-[acyl-carrier protein] synthase (EC 2.3.1.179, 2.3.1.180, 2.3.1.41), encoded by chyo:CHH_1374 or aok:A3BBH6_12050.
- (R)-3-Hydroxyoctanoyl-[acyl-carrier protein] + NADP <=> 3-oxooctanoyl-acp + NADPH + H+ in the cytosol. (3R)-3-Hydroxyoctanoyl-[acyl-carrier-protein]:NADP+ oxidoreductase (EC 1.1.1.100, 2.3.1.85, 2.3.1.86), encoded by pmx:PERMA_1399 or nmk:CHR53_22240 or chyo:CHH_1372.
- Acetyl-ACP + Malonyl-acyl-carrierprotein- <=> CO2 + Acetoacetyl-ACP + ACP in the cytosol. Acetoacetyl-[Acyl-Carrier Protein] Synthase (EC 2.3.1.179, 2.3.1.180, 2.3.1.41), encoded by chyo:CHH_1374 or aok:A3BBH6_12050.
- (R)-3-Hydroxybutanoyl-[acyl-carrier protein] + NADP <=> Acetoacetyl-ACP + NADPH in the cytosol. (3R)-3-Hydroxybutanoyl-[acyl-carrier protein]:NADP+ oxidoreductase (EC 1.1.1.100, 2.3.1.85, 2.3.1.86), encoded by pmx:PERMA_1399 or nmk:CHR53_22240 or chyo:CHH_1372.
- Decanoyl-ACP + Malonyl-acyl-carrierprotein- <=> CO2 + 3-oxododecanoyl-acp + ACP in the cytosol. 3-oxo-dodecanoyl-[acyl-carrier protein] synthase (EC 2.3.1.179, 2.3.1.180, 2.3.1.41), encoded by chyo:CHH_1374 or aok:A3BBH6_12050.
- D-3-Hydroxydodecanoyl-[acp] + NADP <=> 3-oxododecanoyl-acp + NADPH in the cytosol. 3-Oxo-Dodecanoyl-[Acyl-Carrier Protein] Reductase (EC 1.1.1.100, 2.3.1.85, 2.3.1.86), encoded by pmx:PERMA_1399 or nmk:CHR53_22240 or chyo:CHH_1372.
- H+ + hexadecanoyl-acp + Malonyl-acyl-carrierprotein- <=> CO2 + ACP + 3-Oxostearoyl-[acp] in the cytosol. 3-Oxoacyl-[Acyl-Carrier-Protein] Synthase Homolog (EC 2.3.1.-, 2.3.1.179, 2.3.1.41), encoded by chyo:CHH_1374 or aok:A3BBH6_12050.
- H2O + Stearoyl-[acyl-carrier protein] <=> H+ + ocdca + ACP in the cytosol. rxn11700 (EC 3.1.2.14), no gene assigned.
- 3-Oxostearoyl-[acp] + NADPH + H+ <=> 3-Hydroxystearoyl-[acp] + NADP in the cytosol. 3-oxoacyl-[acyl-carrier-protein] reductase (EC 1.1.1.100), encoded by pmx:PERMA_1399 or nmk:CHR53_22240 or chyo:CHH_1372.
- 3-Hydroxystearoyl-[acp] <=> H2O + (2E)-Octadecenoyl-[acp] in the cytosol. 3-Hydroxyacyl-Thioester Dehydratase (EC 4.2.1.-), encoded by chyo:CHH_1494.
- Stearoyl-[acyl-carrier protein] + NAD <=> (2E)-Octadecenoyl-[acp] + NADH + H+ in the cytosol. Trans-Octadec-2-Enoyl-[Acyl-Carrier-Protein] Reductase (EC 1.3.1.-, 1.3.1.9), encoded by ncb:C0V82_11810 or chyo:CHH_0333.
- CoA + Palmitate + ATP => Palmitoyl-CoA + PPi + AMP + H+ in the cytosol. Acyl-Coenzyme A Ligase (EC 6.2.1.3), encoded by chyo:CHH_1644 or daq:DAQ1742_02886.
- Myristoyl-ACP + NAD <=> (2E)-Tetradecenoyl-[acp] + NADH + 2 H+ in the cytosol. C-acyltransferase(decarboxylating, oxoacyl- and enoyl-reducing) (EC 1.3.1.9, 2.3.1.86), encoded by ncb:C0V82_11810 or chyo:CHH_0333.
- NADP + Myristoyl-ACP <=> NADPH + 2 H+ + (2E)-Tetradecenoyl-[acp] in the cytosol. C-acyltransferase(decarboxylating, oxoacyl- and enoyl-reducing and (EC 1.3.1.10, 2.3.1.85), encoded by chyo:CHH_0333.
- HMA <=> H2O + (2E)-Tetradecenoyl-[acp] in the cytosol. Fatty-Acid Synthase (EC 2.3.1.85, 2.3.1.86, 4.2.1.59), encoded by chyo:CHH_1494.
- (R)-3-Hydroxyoctanoyl-[acyl-carrier protein] <=> H2O + (2E)-Octenoyl-[acp] in the cytosol. Fatty-Acid Synthase (EC 2.3.1.85, 2.3.1.86, 4.2.1.58), encoded by chyo:CHH_1494.
- Octanoyl-ACP + NAD <=> (2E)-Octenoyl-[acp] + NADH + H+ in the cytosol. Trans Oct-2-Enoyl-[Acp] Reductase (EC 1.3.1.9, 2.3.1.86), encoded by ncb:C0V82_11810 or chyo:CHH_0333.
- NADPH + H+ + (2E)-Octenoyl-[acp] <=> NADP + Octanoyl-ACP in the cytosol. Enoyl-[Acyl-Carrier-Protein] Reductase (Nadph) (N-C8:0) (EC 1.3.1.10, 1.3.1.39, 2.3.1.85), encoded by chyo:CHH_0333.
- D-3-Hydroxyhexanoyl-[acp] <=> H2O + (2E)-Hexenoyl-[acp] in the cytosol. Fatty-Acid Synthase (EC 2.3.1.85, 2.3.1.86, 4.2.1.58), encoded by chyo:CHH_1494.
- Hexanoyl-ACP + NAD <=> (2E)-Hexenoyl-[acp] + NADH + H+ in the cytosol. Trans Hex-2-Enoyl-[Acp]-Reductase (EC 1.3.1.9, 2.3.1.86), encoded by ncb:C0V82_11810 or chyo:CHH_0333.
- NADPH + H+ + (2E)-Hexenoyl-[acp] <=> NADP + Hexanoyl-ACP in the cytosol. Enoyl-[Acyl-Carrier-Protein] Reductase (Nadph) (N-C6:0) (EC 1.3.1.10, 1.3.1.39, 2.3.1.85), encoded by chyo:CHH_0333.
- (R)-3-Hydroxydecanoyl-[acyl-carrier protein] <=> H2O + H+ + (2E)-Decenoyl-[acp] in the cytosol. Fatty-Acid Synthase (EC 2.3.1.85, 2.3.1.86, 4.2.1.58), encoded by chyo:CHH_1494.
- Decanoyl-ACP + NAD <=> (2E)-Decenoyl-[acp] + NADH + 2 H+ in the cytosol. 2enoyl-acp reductase (c10:0) (EC 1.3.1.9, 2.3.1.86), encoded by ncb:C0V82_11810 or chyo:CHH_0333.
- NADPH + 2 H+ + (2E)-Decenoyl-[acp] <=> NADP + Decanoyl-ACP in the cytosol. Enoyl-[Acyl-Carrier-Protein] Reductase (Nadph) (N-C10:0) (EC 1.3.1.10, 2.3.1.85), encoded by chyo:CHH_0333.
- (R)-3-Hydroxybutanoyl-[acyl-carrier protein] <=> H2O + But-2-enoyl-[acyl-carrier protein] in the cytosol. Crotonoyl-[Acyl-Carrier-Protein] Hydratase (EC 4.2.1.58), encoded by chyo:CHH_1494.
- Butyryl-ACP + NAD <=> But-2-enoyl-[acyl-carrier protein] + NADH + 2 H+ in the cytosol. 2enoyl-acp reductase (c4:0) (EC 1.3.1.9, 2.3.1.86), encoded by ncb:C0V82_11810 or chyo:CHH_0333.
- NADPH + 2 H+ + But-2-enoyl-[acyl-carrier protein] <=> NADP + Butyryl-ACP in the cytosol. Enoyl-[Acyl-Carrier-Protein] Reductase (Nadph) (N-C4:0) (EC 1.3.1.10), encoded by chyo:CHH_0333.
- D-3-Hydroxydodecanoyl-[acp] <=> H2O + (2E)-Dodecenoyl-[acp] in the cytosol. Fatty-Acid Synthase (EC 2.3.1.85, 2.3.1.86, 4.2.1.58), encoded by chyo:CHH_1494.
- Dodecanoyl-ACP + NAD <=> (2E)-Dodecenoyl-[acp] + NADH + 2 H+ in the cytosol. Trans Dodec-2-Enoyl-[Acp] Reductase (EC 1.3.1.9, 2.3.1.86), encoded by ncb:C0V82_11810 or chyo:CHH_0333.
- NADPH + 2 H+ + (2E)-Dodecenoyl-[acp] <=> NADP + Dodecanoyl-ACP in the cytosol. Enoyl-[Acyl-Carrier-Protein] Reductase (Nadph) (N-C12:0) (EC 1.3.1.10, 1.3.1.39, 2.3.1.85), encoded by chyo:CHH_0333.
- 2 H+ + R-3-hydroxypalmitoyl-acyl-carrierprotein- <=> H2O + (2E)-Hexadecenoyl-[acp] in the cytosol. Fatty-Acid Synthase (EC 2.3.1.85, 2.3.1.86, 4.2.1.61), encoded by chyo:CHH_1494.
- hexadecanoyl-acp + NAD <=> (2E)-Hexadecenoyl-[acp] + NADH + H+ in the cytosol. 2enoyl-acp reductase (c16:0) (EC 1.3.1.9, 2.3.1.86), encoded by ncb:C0V82_11810 or chyo:CHH_0333.
- NADPH + H+ + (2E)-Hexadecenoyl-[acp] <=> NADP + hexadecanoyl-acp in the cytosol. Hexadecanoyl-[Acyl-Carrier Protein:Malonyl-Coa (EC 1.3.1.10, 2.3.1.85), encoded by chyo:CHH_0333.

Genes: chyo:CHH_1609, chyo:CHH_1608, chyo:CHH_0221, chyo:CHH_1375, chyo:CHH_1644, daq:DAQ1742_02886, pmx:PERMA_1399, nmk:CHR53_22240, chyo:CHH_1372, ncb:C0V82_11810, chyo:CHH_0333, chyo:CHH_1374, aok:A3BBH6_12050, chyo:CHH_1494, chyo:CHH_1554

Subsystem: Fatty acid biosynthesis